SRR9206155.asm1 (Gibbons-Lab/2021_microbiome_course_data): Stickland Reaction
Organism: an organism or community that the file does not name
3 reactions and 2 genes.
The model file names no subsystems; reactions are grouped by the subsystem or pathway that their identifiers have in BiGG, VMH, KEGG or MetaCyc, so a group may be only a fragment of its pathway.

1. Branched-chain-amino-acid transaminase (ILETA2)
   (S)-3-Methyl-2-oxopentanoate + L-Glutamate ⇌ 2-Oxoglutarate + L-Isoleucine  (cytosol)
   Genes: k141_57_63

2. OIVD2E
   (S)-3-Methyl-2-oxopentanoate + CoA + 4 H+ + NAD+ → CO2 + 2-methylbutanoyl-CoA + NADH  (cytosol)

3. VOR2bE
   3-Methyl-2-oxobutanoate + CoA + Oxidized ferredoxin → CO2 + Reduced ferredoxin + H+ + Isobutyryl-CoA  (cytosol)
   Genes: k141_30_49